Lactobacillus plantarum strain DSM 13273 (Tjmoutinho/Lactobacillus): Cysteine and methionine metabolism
Organism: Lactiplantibacillus plantarum
18 reactions and 18 genes.
The model file names no subsystems; reactions are grouped by the subsystem or pathway that their identifiers have in BiGG, VMH, KEGG or MetaCyc, so a group may be only a fragment of its pathway.

1. acetyl-CoA:L-serine O-acetyltransferase, EC 2.3.1.30
   Acetyl-CoA + L-Serine → CoA + O-Acetyl-L-serine  (cytosol)
   Genes: 1590_._166_._peg_._2290

2. Methylthioadenosine methylthioribohydrolase, EC 3.2.2.16, 3.2.2.9
   H2O + 5-Methylthioadenosine ⇌ Adenine + 5-Methylthio-D-ribose  (cytosol)
   Genes: 1590_._166_._peg_._3371 and 1590_._166_._peg_._3371

3. S-Adenosyl-L-homocysteine homocysteinylribohydrolase, EC 3.2.2.9
   H2O + S-Adenosyl-homocysteine ⇌ Adenine + S-Ribosylhomocysteine  (cytosol)
   Genes: 1590_._166_._peg_._3371 and 1590_._166_._peg_._3371

4. L-Cysteine hydrogen-sulfide-lyase (deaminating; pyruvate-forming), EC 4.1.99.1, 4.4.1.1, 4.4.1.28
   H2O + L-Cysteine → NH3 + Pyruvate + H+ + H2S  (cytosol)
   Genes: 1590_._166_._peg_._2289

5. O4-succinyl-L-homoserine:hydrogen sulfide S-(3-amino-3-carboxypropyl)transferase, EC 2.5.1.-, 2.5.1.48
   H2S + O-Succinyl-L-homoserine → Succinate + Homocysteine  (cytosol)
   Genes: 1590_._166_._peg_._324

6. S-Adenosyl-L-methionine:L-homocysteine S-methyltransferase, EC 2.1.1.10
   S-Adenosyl-L-methionine + Homocysteine → S-Adenosyl-homocysteine + L-Methionine + H+  (cytosol)
   Genes: 1590_._166_._peg_._612

7. S-Adenosyl-L-homocysteine hydrolase, EC 3.3.1.1
   H2O + S-Adenosyl-homocysteine ⇌ Homocysteine + Adenosine  (cytosol)
   Genes: 1590_._166_._peg_._3076

8. 5-Methyltetrahydropteroyltri-L-glutamate:L-homocysteine S-methyltransferase, EC 2.1.1.14
   Homocysteine + 5-Methyltetrahydropteroyltri-L-glutamate ⇌ L-Methionine + Tetrahydropteroyltri-L-glutamate  (cytosol)
   Genes: 1590_._166_._peg_._314 or 1590_._166_._peg_._500

9. ATP:L-methionine S-adenosyltransferase, EC 2.5.1.6
   H2O + ATP + L-Methionine → Phosphate + PPi + S-Adenosyl-L-methionine + H+  (cytosol)
   Genes: 1590_._166_._peg_._609

10. 2-keto-4-methylthiobutyrate transamination, EC 2.6.1.5, 2.6.1.57
   L-Glutamate + 4-methylthio 2-oxobutyrate ⇌ 2-Oxoglutarate + L-Methionine  (cytosol)
   Genes: 1590_._166_._peg_._2696

11. 5-Methyltetrahydrofolate:L-homocysteine S-methyltransferase, EC 2.1.1.13
   Homocysteine + 5-Methyltetrahydrofolate → L-Methionine + Tetrahydrofolate  (cytosol)

12. O-acetyl-L-homoserine:hydrogen sulfide S-(3-amino-3-carboxypropyl)transferase, EC 2.5.1.49, 4.2.99.10
   H2S + O-Acetyl-L-homoserine → Acetate + Homocysteine  (cytosol)
   Genes: 1590_._166_._peg_._324

13. O-Acetyl-L-homoserine succinate-lyase (adding cysteine), EC 2.5.1.48
   L-Cysteine + O-Acetyl-L-homoserine ⇌ Acetate + H+ + Cystathionine  (cytosol)
   Genes: 1590_._166_._peg_._2574

14. Acetyl-CoA:L-homoserine O-acetyltransferase, EC 2.3.1.31
   Acetyl-CoA + L-Homoserine → CoA + O-Acetyl-L-homoserine  (cytosol)
   Genes: 1590_._166_._peg_._2847

15. O-acetyl-L-homoserine acetate-lyase (L-homocysteine forming)
   H2S2O3 + O-Acetyl-L-homoserine + trdrd → Acetate + H+ + Sulfite + Homocysteine + trdox  (cytosol)
   Genes: 1590_._166_._peg_._324

16. 3-Mercaptolactate:NAD+ oxidoreductase, EC 1.1.1.27
   NAD + 3-Mercaptolactate ⇌ NADH + H+ + Mercaptopyruvate  (cytosol)
   Genes: 1590_._166_._peg_._1106 or 1590_._166_._peg_._2654 or 1590_._166_._peg_._2705 or 1590_._166_._peg_._2857 or 1590_._166_._peg_._2928

17. Succinyl-CoA:L-homoserine O-succinyltransferase, EC 2.3.1.46
   Succinyl-CoA + L-Homoserine → CoA + O-Succinyl-L-homoserine  (cytosol)
   Genes: 1590_._166_._peg_._325

18. O-Succinyl-L-homoserine succinate-lyase (deaminating; 2-oxobutanoate-forming), EC 2.5.1.48, 4.3.1.-
   H2O + O-Succinyl-L-homoserine → NH3 + Succinate + H+ + 2-Oxobutyrate  (cytosol)
   Genes: 1590_._166_._peg_._2574

Genes: 1590_._166_._peg_._2290, 1590_._166_._peg_._3371, 1590_._166_._peg_._612, 1590_._166_._peg_._324, 1590_._166_._peg_._314, 1590_._166_._peg_._500, 1590_._166_._peg_._2289, 1590_._166_._peg_._609, 1590_._166_._peg_._2574, 1590_._166_._peg_._2847, 1590_._166_._peg_._1106, 1590_._166_._peg_._2654, 1590_._166_._peg_._2705, 1590_._166_._peg_._2857, 1590_._166_._peg_._2928, 1590_._166_._peg_._2696, 1590_._166_._peg_._3076, 1590_._166_._peg_._325